bin_002 (David-Lee86/min-com-choc): trehalose degradation IV
Organism: an organism or community that the file does not name
3 reactions and 5 genes.

reaction | equation | compartment | EC | gene rule | PMID
alpha,alpha-Trehalose:orthophosphate beta-D-glucosyltransferase | phosphate + α,α-trehalose -> β-D-glucopyranose 1-phosphate + D-glucopyranose | cytosol | - | bin_002_contig14_179259_181487_- | -
beta-D-Glucose 1-phosphate 1,6-phosphomutase | β-D-glucopyranose 1-phosphate <-> β-D-glucose 6-phosphate | cytosol | - | (bin_002_contig13_415136_415888_-) or (bin_002_contig20_11593_12264_+) | -
ATP:D-glucose 6-phosphotransferase | D-glucopyranose + ATP -> D-glucopyranose 6-phosphate + ADP + H+ | cytosol | - | (bin_002_contig19_138196_139083_-) or (bin_002_contig18_207481_208443_-) | -